Pathway: Metabolic pathways - Nitrosococcus halophilus (part 2 of 7)
KEGG pathway nhl01100
Organism: Nitrosococcus halophilus (Prokaryotes > Bacteria > other Gammaproteobacteria > Nitrosococcus)
The steps and any description are KEGG's general ones. This genome's genes are matched to them by orthology.

Valine/isoleucine biosynthesis, pyruvate => valine / 2-oxobutanoate => isoleucine (module M00019, complete in this genome)
9) (R)-2,3-Dihydroxy-3-methylpentanoate <=> (S)-3-Methyl-2-oxopentanoic acid. (R)-2,3-Dihydroxy-3-methylpentanoate <=> (S)-3-Methyl-2-oxopentanoic acid + H2O (R05070, EC 4.2.1.9). Catalysed by dihydroxy-acid dehydratase: Nhal_3274.
10) (S)-3-Methyl-2-oxopentanoic acid <=> L-Isoleucine. L-Isoleucine + 2-Oxoglutarate <=> (S)-3-Methyl-2-oxopentanoic acid + L-Glutamate (R02199, EC 2.6.1.42). Catalysed by branched-chain amino acid aminotransferase: Nhal_0174.

Glycolysis (Embden-Meyerhof pathway), glucose => pyruvate (module M00001, complete in this genome)
1) alpha-D-Glucose <=> alpha-D-Glucose 6-phosphate. ATP + alpha-D-Glucose <=> ADP + alpha-D-Glucose 6-phosphate (R01786, EC 2.7.1.2). Catalysed by glucokinase: Nhal_3052.
2) alpha-D-Glucose 6-phosphate <=> D-Fructose 6-phosphate. Reaction R13199 (Nhal_1096), as in step 9 of module M00004.
3) D-Fructose 6-phosphate <=> D-Fructose 1,6-bisphosphate. ATP + D-Fructose 6-phosphate <=> ADP + D-Fructose 1,6-bisphosphate (R00756, EC 2.7.1.11). Catalysed by 6-phosphofructokinase 2: Nhal_1578; ATP-dependent phosphofructokinase / diphosphate-dependent phosphofructokinase: Nhal_0506.
4) D-Fructose 1,6-bisphosphate <=> Glycerone phosphate + D-Glyceraldehyde 3-phosphate. Reaction R01068 (Nhal_3446, Nhal_1350), as in step 5 of module M00165.
5) Glycerone phosphate <=> D-Glyceraldehyde 3-phosphate. Reaction R01015 (Nhal_3702), as in step 4 of module M00165.
6) D-Glyceraldehyde 3-phosphate <=> 3-Phospho-D-glyceroyl phosphate. Reaction R01061 (Nhal_3449), as in step 3 of module M00165.
7) 3-Phospho-D-glyceroyl phosphate <=> 3-Phospho-D-glycerate. Reaction R01512 (Nhal_3448), as in step 2 of module M00165.
8) 3-Phospho-D-glycerate <=> 2-Phospho-D-glycerate. 2-Phospho-D-glycerate <=> 3-Phospho-D-glycerate (R01518, EC 5.4.2.11, 5.4.2.12). Catalysed by 2,3-bisphosphoglycerate-dependent phosphoglycerate mutase: Nhal_1364; 2,3-bisphosphoglycerate-independent phosphoglycerate mutase: Nhal_0023; 2,3-bisphosphoglycerate-independent phosphoglycerate mutase: Nhal_1577.
9) 2-Phospho-D-glycerate <=> Phosphoenolpyruvate. 2-Phospho-D-glycerate <=> Phosphoenolpyruvate + H2O (R00658, EC 4.2.1.11). Catalysed by enolase 1/2/3: Nhal_2679.
10) Phosphoenolpyruvate <=> Pyruvate. ATP + Pyruvate <=> ADP + Phosphoenolpyruvate (R00200, EC 2.7.1.40). Catalysed by pyruvate kinase: Nhal_2972, Nhal_3447.

Lysine biosynthesis, succinyl-DAP pathway, aspartate => lysine (module M00016, complete in this genome)
1) L-Aspartate <=> 4-Phospho-L-aspartate. ATP + L-Aspartate <=> ADP + 4-Phospho-L-aspartate (R00480, EC 2.7.2.4). Catalysed by aspartate kinase: Nhal_1121, Nhal_1976.
2) 4-Phospho-L-aspartate <=> L-Aspartate 4-semialdehyde. L-Aspartate 4-semialdehyde + Orthophosphate + NADP+ <=> 4-Phospho-L-aspartate + NADPH + H+ (R02291, EC 1.2.1.11). Catalysed by aspartate-semialdehyde dehydrogenase: Nhal_1963.
3) L-Aspartate 4-semialdehyde <=> (2S,4S)-4-Hydroxy-2,3,4,5-tetrahydrodipicolinate. L-Aspartate 4-semialdehyde + Pyruvate <=> (2S,4S)-4-Hydroxy-2,3,4,5-tetrahydrodipicolinate + H2O (R10147, EC 4.3.3.7). Catalysed by 4-hydroxy-tetrahydrodipicolinate synthase: Nhal_0651.
4) (2S,4S)-4-Hydroxy-2,3,4,5-tetrahydrodipicolinate <=> 2,3,4,5-Tetrahydrodipicolinate. 2,3,4,5-Tetrahydrodipicolinate + NAD+ + H2O <=> (2S,4S)-4-Hydroxy-2,3,4,5-tetrahydrodipicolinate + NADH + H+ (R04198, EC 1.17.1.8). Catalysed by 4-hydroxy-tetrahydrodipicolinate reductase: Nhal_3451. Alternatively: 2,3,4,5-Tetrahydrodipicolinate + NADP+ + H2O <=> (2S,4S)-4-Hydroxy-2,3,4,5-tetrahydrodipicolinate + NADPH + H+ (R04199, EC 1.17.1.8). Catalysed by 4-hydroxy-tetrahydrodipicolinate reductase: Nhal_3451.
5) 2,3,4,5-Tetrahydrodipicolinate <=> N-Succinyl-2-L-amino-6-oxoheptanedioate. Succinyl-CoA + 2,3,4,5-Tetrahydrodipicolinate + H2O <=> CoA + N-Succinyl-2-L-amino-6-oxoheptanedioate (R04365, EC 2.3.1.117). Catalysed by 2,3,4,5-tetrahydropyridine-2,6-dicarboxylate N-succinyltransferase: Nhal_2767.
6) N-Succinyl-2-L-amino-6-oxoheptanedioate <=> N-Succinyl-LL-2,6-diaminoheptanedioate. N-Succinyl-LL-2,6-diaminoheptanedioate + 2-Oxoglutarate <=> N-Succinyl-2-L-amino-6-oxoheptanedioate + L-Glutamate (R04475, EC 2.6.1.17). Catalysed by acetylornithine/N-succinyldiaminopimelate aminotransferase: Nhal_2271; N-succinyldiaminopimelate aminotransferase: Nhal_2768.
7) N-Succinyl-LL-2,6-diaminoheptanedioate <=> LL-2,6-Diaminoheptanedioate. N-Succinyl-LL-2,6-diaminoheptanedioate + H2O <=> Succinate + LL-2,6-Diaminoheptanedioate (R02734, EC 3.5.1.18). Catalysed by succinyl-diaminopimelate desuccinylase: Nhal_2766.
8) LL-2,6-Diaminoheptanedioate <=> meso-2,6-Diaminoheptanedioate (R02735, EC 5.1.1.7). Catalysed by diaminopimelate epimerase: Nhal_3843.
9) meso-2,6-Diaminoheptanedioate <=> L-Lysine. meso-2,6-Diaminoheptanedioate <=> L-Lysine + CO2 (R00451, EC 4.1.1.20). Catalysed by diaminopimelate decarboxylase: Nhal_2165, Nhal_3845.

Pimeloyl-ACP biosynthesis, BioC-BioH pathway, malonyl-ACP => pimeloyl-ACP (module M00572, complete in this genome)
1) Malonyl-[acyl-carrier protein] <=> Malonyl-[acp] methyl ester. S-Adenosyl-L-methionine + Malonyl-[acyl-carrier protein] <=> S-Adenosyl-L-homocysteine + Malonyl-[acp] methyl ester (R09543, EC 2.1.1.197). Catalysed by malonyl-CoA O-methyltransferase: Nhal_0767.
2) Malonyl-[acp] methyl ester <=> 3-Ketoglutaryl-[acp] methyl ester. Malonyl-[acp] methyl ester + Malonyl-[acyl-carrier protein] <=> 3-Ketoglutaryl-[acp] methyl ester + CO2 + Acyl-carrier protein (R10115, EC 2.3.1.179, 2.3.1.41). Catalysed by 3-oxoacyl-[acyl-carrier-protein] synthase I: Nhal_2719; 3-oxoacyl-[acyl-carrier-protein] synthase II: Nhal_3119.
3) 3-Ketoglutaryl-[acp] methyl ester <=> 3-Hydroxyglutaryl-[acp] methyl ester. 3-Ketoglutaryl-[acp] methyl ester + NADPH + H+ <=> 3-Hydroxyglutaryl-[acp] methyl ester + NADP+ (R10116, EC 1.1.1.100). Catalysed by 3-oxoacyl-[acyl-carrier protein] reductase: Nhal_1378, Nhal_3117, Nhal_3411.
4) 3-Hydroxyglutaryl-[acp] methyl ester <=> Enoylglutaryl-[acp] methyl ester. 3-Hydroxyglutaryl-[acp] methyl ester <=> Enoylglutaryl-[acp] methyl ester + H2O (R10117, EC 4.2.1.59). Catalysed by 3-hydroxyacyl-[acyl-carrier-protein] dehydratase: Nhal_2462.
5) Enoylglutaryl-[acp] methyl ester <=> Glutaryl-[acp] methyl ester. Enoylglutaryl-[acp] methyl ester + NADPH + H+ <=> Glutaryl-[acp] methyl ester + NADP+ (R10118, EC 1.3.1.10). Catalysed by enoyl-[acyl-carrier protein] reductase I: Nhal_0797.
6) Glutaryl-[acp] methyl ester <=> 3-Ketopimeloyl-[acp] methyl ester. Glutaryl-[acp] methyl ester + Malonyl-[acyl-carrier protein] <=> 3-Ketopimeloyl-[acp] methyl ester + CO2 + Acyl-carrier protein (R10119, EC 2.3.1.179, 2.3.1.41). Catalysed by 3-oxoacyl-[acyl-carrier-protein] synthase I: Nhal_2719; 3-oxoacyl-[acyl-carrier-protein] synthase II: Nhal_3119.
7) 3-Ketopimeloyl-[acp] methyl ester <=> 3-Hydroxypimeloyl-[acp] methyl ester. 3-Ketopimeloyl-[acp] methyl ester + NADPH + H+ <=> 3-Hydroxypimeloyl-[acp] methyl ester + NADP+ (R10120, EC 1.1.1.100). Catalysed by 3-oxoacyl-[acyl-carrier protein] reductase: Nhal_1378, Nhal_3117, Nhal_3411.
8) 3-Hydroxypimeloyl-[acp] methyl ester <=> Enoylpimeloyl-[acp] methyl ester. 3-Hydroxypimeloyl-[acp] methyl ester <=> Enoylpimeloyl-[acp] methyl ester + H2O (R10121, EC 4.2.1.59). Catalysed by 3-hydroxyacyl-[acyl-carrier-protein] dehydratase: Nhal_2462.
9) Enoylpimeloyl-[acp] methyl ester <=> Pimeloyl-[acyl-carrier protein] methyl ester. Enoylpimeloyl-[acp] methyl ester + NADPH + H+ <=> Pimeloyl-[acyl-carrier protein] methyl ester + NADP+ (R10122, EC 1.3.1.10). Catalysed by enoyl-[acyl-carrier protein] reductase I: Nhal_0797.
10) Pimeloyl-[acyl-carrier protein] methyl ester <=> Pimeloyl-[acyl-carrier protein]. Pimeloyl-[acyl-carrier protein] methyl ester + H2O <=> Pimeloyl-[acyl-carrier protein] + Methanol (R09725, EC 3.1.1.85). Catalysed by pimeloyl-[acyl-carrier protein] methyl ester esterase: Nhal_0766.

Riboflavin biosynthesis, plants and bacteria, GTP => riboflavin/FMN/FAD (module M00125, complete in this genome)
1) GTP <=> 2,5-Diamino-6-(5-phospho-D-ribosylamino)pyrimidin-4(3H)-one. GTP + 4 H2O <=> Formate + 2,5-Diamino-6-(5-phospho-D-ribosylamino)pyrimidin-4(3H)-one + 2 Orthophosphate (R00425, EC 3.5.4.25). Catalysed by 3,4-dihydroxy 2-butanone 4-phosphate synthase / GTP cyclohydrolase II: Nhal_2813.
2) 2,5-Diamino-6-(5-phospho-D-ribosylamino)pyrimidin-4(3H)-one <=> 5-Amino-6-(5'-phosphoribosylamino)uracil. 2,5-Diamino-6-(5-phospho-D-ribosylamino)pyrimidin-4(3H)-one + H2O <=> 5-Amino-6-(5'-phosphoribosylamino)uracil + Ammonia (R03459, EC 3.5.4.26). Catalysed by diaminohydroxyphosphoribosylaminopyrimidine deaminase / 5-amino-6-(5-phosphoribosylamino)uracil reductase: Nhal_2054, Nhal_2811.
3) 5-Amino-6-(5'-phosphoribosylamino)uracil <=> 5-Amino-6-(5'-phospho-D-ribitylamino)uracil. 5-Amino-6-(5'-phospho-D-ribitylamino)uracil + NADP+ <=> 5-Amino-6-(5'-phosphoribosylamino)uracil + NADPH + H+ (R03458, EC 1.1.1.193). Catalysed by diaminohydroxyphosphoribosylaminopyrimidine deaminase / 5-amino-6-(5-phosphoribosylamino)uracil reductase: Nhal_2054, Nhal_2811.
4) 5-Amino-6-(5'-phospho-D-ribitylamino)uracil <=> 5-Amino-6-(1-D-ribitylamino)uracil. 5-Amino-6-(5'-phospho-D-ribitylamino)uracil + H2O <=> 5-Amino-6-(1-D-ribitylamino)uracil + Orthophosphate (R07280, EC 3.1.3.104). Catalysed by FMN hydrolase / 5-amino-6-(5-phospho-D-ribitylamino)uracil phosphatase: Nhal_1876.
5) New starting compound: D-Ribulose 5-phosphate <=> L-3,4-Dihydroxybutan-2-one 4-phosphate. D-Ribulose 5-phosphate <=> L-3,4-Dihydroxybutan-2-one 4-phosphate + Formate (R07281, EC 4.1.99.12). Catalysed by 3,4-dihydroxy 2-butanone 4-phosphate synthase / GTP cyclohydrolase II: Nhal_2813.
6) 5-Amino-6-(1-D-ribitylamino)uracil + L-3,4-Dihydroxybutan-2-one 4-phosphate <=> 6,7-Dimethyl-8-(D-ribityl)lumazine. 5-Amino-6-(1-D-ribitylamino)uracil + L-3,4-Dihydroxybutan-2-one 4-phosphate <=> 6,7-Dimethyl-8-(D-ribityl)lumazine + 2 H2O + Orthophosphate (R04457, EC 2.5.1.78). Catalysed by 6,7-dimethyl-8-ribityllumazine synthase: Nhal_2446.
7) 6,7-Dimethyl-8-(D-ribityl)lumazine <=> Riboflavin. 2 6,7-Dimethyl-8-(D-ribityl)lumazine <=> Riboflavin + 5-Amino-6-(1-D-ribitylamino)uracil (R00066, EC 2.5.1.9). Catalysed by riboflavin synthase: Nhal_2812.
8) Riboflavin <=> FMN. ATP + Riboflavin <=> ADP + FMN (R00549, EC 2.7.1.26). Catalysed by riboflavin kinase / FMN adenylyltransferase: Nhal_2800.
9) FMN <=> FAD. ATP + FMN <=> Diphosphate + FAD (R00161, EC 2.7.7.2). Catalysed by riboflavin kinase / FMN adenylyltransferase: Nhal_2800.

Histidine biosynthesis, PRPP => histidine (module M00026, complete in this genome)
1) 5-Phospho-alpha-D-ribose 1-diphosphate <=> 1-(5-Phospho-D-ribosyl)-ATP. 1-(5-Phospho-D-ribosyl)-ATP + Diphosphate <=> ATP + 5-Phospho-alpha-D-ribose 1-diphosphate (R01071, EC 2.4.2.17). Catalysed by ATP phosphoribosyltransferase: Nhal_0350; ATP phosphoribosyltransferase regulatory subunit: Nhal_3724.
2) 1-(5-Phospho-D-ribosyl)-ATP <=> Phosphoribosyl-AMP. 1-(5-Phospho-D-ribosyl)-ATP + H2O <=> Phosphoribosyl-AMP + Diphosphate (R04035, EC 3.6.1.31). Catalysed by phosphoribosyl-ATP pyrophosphohydrolase: Nhal_0051.
3) Phosphoribosyl-AMP <=> 5-(5-Phospho-D-ribosylaminoformimino)-1-(5-phosphoribosyl)-imidazole-4-carboxamide. Phosphoribosyl-AMP + H2O <=> 5-(5-Phospho-D-ribosylaminoformimino)-1-(5-phosphoribosyl)-imidazole-4-carboxamide (R04037, EC 3.5.4.19). Catalysed by phosphoribosyl-AMP cyclohydrolase: Nhal_0052.
4) 5-(5-Phospho-D-ribosylaminoformimino)-1-(5-phosphoribosyl)-imidazole-4-carboxamide <=> N-(5'-Phospho-D-1'-ribulosylformimino)-5-amino-1-(5''-phospho-D-ribosyl)-4-imidazolecarboxamide (R04640, EC 5.3.1.16). Catalysed by phosphoribosylformimino-5-aminoimidazole carboxamide ribotide isomerase: Nhal_0054, Nhal_3880.
5) N-(5'-Phospho-D-1'-ribulosylformimino)-5-amino-1-(5''-phospho-D-ribosyl)-4-imidazolecarboxamide <=> D-erythro-1-(Imidazol-4-yl)glycerol 3-phosphate. N-(5'-Phospho-D-1'-ribulosylformimino)-5-amino-1-(5''-phospho-D-ribosyl)-4-imidazolecarboxamide + L-Glutamine <=> D-erythro-1-(Imidazol-4-yl)glycerol 3-phosphate + 1-(5'-Phosphoribosyl)-5-amino-4-imidazolecarboxamide + L-Glutamate (R04558, EC 4.3.2.10). Catalysed by imidazole glycerol-phosphate synthase subunit HisF: Nhal_0053; imidazole glycerol-phosphate synthase subunit HisH: Nhal_0055.
6) D-erythro-1-(Imidazol-4-yl)glycerol 3-phosphate <=> 3-(Imidazol-4-yl)-2-oxopropyl phosphate. D-erythro-1-(Imidazol-4-yl)glycerol 3-phosphate <=> 3-(Imidazol-4-yl)-2-oxopropyl phosphate + H2O (R03457, EC 4.2.1.19). Catalysed by imidazoleglycerol-phosphate dehydratase: Nhal_0056.
7) 3-(Imidazol-4-yl)-2-oxopropyl phosphate <=> L-Histidinol phosphate. L-Histidinol phosphate + 2-Oxoglutarate <=> 3-(Imidazol-4-yl)-2-oxopropyl phosphate + L-Glutamate (R03243, EC 2.6.1.9). Catalysed by histidinol-phosphate aminotransferase: Nhal_0352, Nhal_2632.
8) L-Histidinol phosphate <=> L-Histidinol. Reaction R03013. No gene is listed for this step.
9) L-Histidinol <=> L-Histidinal. L-Histidinol + NAD+ <=> L-Histidinal + NADH + H+ (R03012, EC 1.1.1.23). Catalysed by histidinol dehydrogenase: Nhal_0351.
10) L-Histidinal <=> L-Histidine. L-Histidinal + H2O + NAD+ <=> L-Histidine + NADH + H+ (R01163, EC 1.1.1.23). Catalysed by histidinol dehydrogenase: Nhal_0351.

Ubiquinone biosynthesis, prokaryotes, chorismate (+ polyprenyl-PP) => ubiquinol (module M00117, complete in this genome)
1) Chorismate <=> 4-Hydroxybenzoate. 4-Hydroxybenzoate + Pyruvate <=> Chorismate (R01302, EC 4.1.3.40). Catalysed by chorismate lyase / 3-hydroxybenzoate synthase: Nhal_2765.
2) 4-Hydroxybenzoate + all-trans-Polyprenyl diphosphate <=> 4-Hydroxy-3-polyprenylbenzoate. all-trans-Polyprenyl diphosphate + 4-Hydroxybenzoate <=> 4-Hydroxy-3-polyprenylbenzoate + Diphosphate (R05000, EC 2.5.1.39). Catalysed by 4-hydroxybenzoate polyprenyltransferase: Nhal_0761.
3) 4-Hydroxy-3-polyprenylbenzoate <=> 2-Polyprenylphenol. 2-Polyprenylphenol + CO2 <=> 4-Hydroxy-3-polyprenylbenzoate (R04985, EC 4.1.1.98). Catalysed by 4-hydroxy-3-polyprenylbenzoate decarboxylase: Nhal_0458; flavin prenyltransferase: Nhal_2363.
4) 2-Polyprenylphenol <=> 2-Polyprenyl-6-hydroxyphenol. 2-Polyprenylphenol + NADPH + H+ + Oxygen <=> 2-Polyprenyl-6-hydroxyphenol + NADP+ + H2O (R08768, EC 1.14.13.240). Catalysed by 2-polyprenylphenol 6-hydroxylase: Nhal_3718.
5) 2-Polyprenyl-6-hydroxyphenol <=> 2-Polyprenyl-6-methoxyphenol. 2-Polyprenyl-6-hydroxyphenol + S-Adenosyl-L-methionine <=> 2-Polyprenyl-6-methoxyphenol + S-Adenosyl-L-homocysteine (R08769, EC 2.1.1.222). Catalysed by 2-polyprenyl-6-hydroxyphenyl methylase / 3-demethylubiquinone-9 3-methyltransferase: Nhal_2413.
6) 2-Polyprenyl-6-methoxyphenol <=> 2-Methoxy-6-all-trans-polyprenyl-1,4-benzoquinol. 2-Polyprenyl-6-methoxyphenol + Oxygen <=> 2-Methoxy-6-all-trans-polyprenyl-1,4-benzoquinol + H2O (R12658, EC 1.14.13.-). Catalysed by 2-octaprenyl-6-methoxyphenol hydroxylase: Nhal_3717.
7) 2-Methoxy-6-all-trans-polyprenyl-1,4-benzoquinol <=> 5-Methoxy-2-methyl-3-(all-trans-polyprenyl)benzene-1,4-diol. S-Adenosyl-L-methionine + 2-Methoxy-6-all-trans-polyprenyl-1,4-benzoquinol <=> S-Adenosyl-L-homocysteine + 5-Methoxy-2-methyl-3-(all-trans-polyprenyl)benzene-1,4-diol (R09737, EC 2.1.1.201). Catalysed by demethylmenaquinone methyltransferase / 2-methoxy-6-polyprenyl-1,4-benzoquinol methylase: Nhal_2366, Nhal_3597.
8) 5-Methoxy-2-methyl-3-(all-trans-polyprenyl)benzene-1,4-diol <=> 3-Demethylubiquinol. 5-Methoxy-2-methyl-3-(all-trans-polyprenyl)benzene-1,4-diol + Reduced acceptor + Oxygen <=> 3-Demethylubiquinol + Acceptor + H2O (R12067, EC 1.14.99.60). Catalysed by 3-demethoxyubiquinol 3-hydroxylase: Nhal_0847.
9) 3-Demethylubiquinol <=> Ubiquinol. S-Adenosyl-L-methionine + 3-Demethylubiquinol <=> S-Adenosyl-L-homocysteine + Ubiquinol (R12657, EC 2.1.1.64). Catalysed by 2-polyprenyl-6-hydroxyphenyl methylase / 3-demethylubiquinone-9 3-methyltransferase: Nhal_2413.

Deoxyribonucleotide biosynthesis, ADP/GDP/CDP/UDP => dATP/dGTP/dCTP/dUTP (module M00053, complete in this genome)
1) ADP <=> dADP. dADP + Thioredoxin disulfide + H2O <=> Thioredoxin + ADP (R02017, EC 1.17.4.1). Catalysed by ribonucleoside-diphosphate reductase alpha chain: Nhal_0647; ribonucleoside-diphosphate reductase beta chain: Nhal_0646.
2) dADP <=> dATP. ATP + dADP <=> ADP + dATP (R01137, EC 2.7.4.6). Catalysed by nucleoside-diphosphate kinase: Nhal_1091.
3) New starting compound: GDP <=> dGDP. dGDP + Thioredoxin disulfide + H2O <=> GDP + Thioredoxin (R02019, EC 1.17.4.1). Catalysed by ribonucleoside-diphosphate reductase alpha chain: Nhal_0647; ribonucleoside-diphosphate reductase beta chain: Nhal_0646.
4) dGDP <=> dGTP. ATP + dGDP <=> ADP + dGTP (R01857, EC 2.7.4.6). Catalysed by nucleoside-diphosphate kinase: Nhal_1091.
5) New starting compound: CDP <=> dCDP. dCDP + Thioredoxin disulfide + H2O <=> Thioredoxin + CDP (R02024, EC 1.17.4.1). Catalysed by ribonucleoside-diphosphate reductase alpha chain: Nhal_0647; ribonucleoside-diphosphate reductase beta chain: Nhal_0646.
6) dCDP <=> dCTP. ATP + dCDP <=> ADP + dCTP (R02326, EC 2.7.4.6). Catalysed by nucleoside-diphosphate kinase: Nhal_1091.
7) New starting compound: UDP <=> dUDP. dUDP + Thioredoxin disulfide + H2O <=> Thioredoxin + UDP (R02018, EC 1.17.4.1). Catalysed by ribonucleoside-diphosphate reductase alpha chain: Nhal_0647; ribonucleoside-diphosphate reductase beta chain: Nhal_0646.
8) dUDP <=> dUTP. ATP + dUDP <=> ADP + dUTP (R02331, EC 2.7.4.6). Catalysed by nucleoside-diphosphate kinase: Nhal_1091.

PreQ1 biosynthesis, GTP => 7-Aminomethyl-7-deazaguanine (module M00988, complete in this genome)
1) GTP <=> Formamidopyrimidine nucleoside triphosphate. Reaction R00428 (Nhal_1382, Nhal_2796), as in step 1 of module M00126.
2) Formamidopyrimidine nucleoside triphosphate <=> 2,5-Diaminopyrimidine nucleoside triphosphate. Reaction R05046 (Nhal_1382, Nhal_2796), as in step 2 of module M00126.
3) 2,5-Diaminopyrimidine nucleoside triphosphate <=> 2,5-Diamino-6-(5'-triphosphoryl-3',4'-trihydroxy-2'-oxopentyl)-amino-4-oxopyrimidine. Reaction R05048 (Nhal_1382, Nhal_2796), as in step 3 of module M00126.
4) 2,5-Diamino-6-(5'-triphosphoryl-3',4'-trihydroxy-2'-oxopentyl)-amino-4-oxopyrimidine <=> 7,8-Dihydroneopterin 3'-triphosphate. Reaction R04639 (Nhal_1382, Nhal_2796), as in step 4 of module M00126.
5) 7,8-Dihydroneopterin 3'-triphosphate <=> 6-Carboxy-5,6,7,8-tetrahydropterin. 7,8-Dihydroneopterin 3'-triphosphate + H2O <=> 6-Carboxy-5,6,7,8-tetrahydropterin + Acetaldehyde + Triphosphate (R09959, EC 4.1.2.50). Catalysed by 6-pyruvoyltetrahydropterin/6-carboxytetrahydropterin synthase: Nhal_2797.
6) 6-Carboxy-5,6,7,8-tetrahydropterin <=> 7-Carboxy-7-carbaguanine. 6-Carboxy-5,6,7,8-tetrahydropterin <=> 7-Carboxy-7-carbaguanine + Ammonia (R10002, EC 4.3.99.3). Catalysed by 7-carboxy-7-deazaguanine synthase: Nhal_0186.
7) 7-Carboxy-7-carbaguanine <=> 7-Cyano-7-carbaguanine. 2 ATP + Ammonia + 7-Carboxy-7-carbaguanine <=> 2 AMP + 2 Diphosphate + 7-Cyano-7-carbaguanine (R09978, EC 6.3.4.20). Catalysed by 7-cyano-7-deazaguanine synthase: Nhal_0187.
8) 7-Cyano-7-carbaguanine <=> 7-Aminomethyl-7-carbaguanine. 7-Aminomethyl-7-carbaguanine + 2 NADP+ <=> 7-Cyano-7-carbaguanine + 2 NADPH + 2 H+ (R07605, EC 1.7.1.13). Catalysed by 7-cyano-7-deazaguanine reductase: Nhal_1446.

Shikimate pathway, phosphoenolpyruvate + erythrose-4P => chorismate (module M00022, complete in this genome)
1) Phosphoenolpyruvate + D-Erythrose 4-phosphate <=> 2-Dehydro-3-deoxy-D-arabino-heptonate 7-phosphate. Phosphoenolpyruvate + D-Erythrose 4-phosphate + H2O <=> 2-Dehydro-3-deoxy-D-arabino-heptonate 7-phosphate + Orthophosphate (R01826, EC 2.5.1.54). Catalysed by 3-deoxy-7-phosphoheptulonate synthase: Nhal_2615; 3-deoxy-7-phosphoheptulonate synthase: Nhal_3136.
2) 2-Dehydro-3-deoxy-D-arabino-heptonate 7-phosphate <=> 3-Dehydroquinate. 2-Dehydro-3-deoxy-D-arabino-heptonate 7-phosphate <=> 3-Dehydroquinate + Orthophosphate (R03083, EC 4.2.3.4). Catalysed by 3-dehydroquinate synthase: Nhal_3885.
3) 3-Dehydroquinate <=> 3-Dehydroshikimate. 3-Dehydroquinate <=> 3-Dehydroshikimate + H2O (R03084, EC 4.2.1.10). Catalysed by 3-dehydroquinate dehydratase II: Nhal_3559.
4) 3-Dehydroshikimate <=> Shikimate. Shikimate + NADP+ <=> 3-Dehydroshikimate + NADPH + H+ (R02413, EC 1.1.1.25). Catalysed by shikimate dehydrogenase: Nhal_3712.
5) Shikimate <=> Shikimate 3-phosphate. ATP + Shikimate <=> ADP + Shikimate 3-phosphate (R02412, EC 2.7.1.71). Catalysed by shikimate kinase: Nhal_3886.
6) Shikimate 3-phosphate <=> 5-O-(1-Carboxyvinyl)-3-phosphoshikimate. Phosphoenolpyruvate + Shikimate 3-phosphate <=> Orthophosphate + 5-O-(1-Carboxyvinyl)-3-phosphoshikimate (R03460, EC 2.5.1.19). Catalysed by 3-phosphoshikimate 1-carboxyvinyltransferase: Nhal_2634.
7) 5-O-(1-Carboxyvinyl)-3-phosphoshikimate <=> Chorismate. 5-O-(1-Carboxyvinyl)-3-phosphoshikimate <=> Chorismate + Orthophosphate (R01714, EC 4.2.3.5). Catalysed by chorismate synthase: Nhal_0274.

UDP-MurNAc biosynthesis, Fru-6P => UDP-MurNAc (module M00995, complete in this genome)
1) D-Fructose 6-phosphate <=> D-Glucosamine 6-phosphate. L-Glutamine + D-Fructose 6-phosphate <=> L-Glutamate + D-Glucosamine 6-phosphate (R00768, EC 2.6.1.16). Catalysed by glutamine---fructose-6-phosphate transaminase (isomerizing): Nhal_3943.
2) D-Glucosamine 6-phosphate <=> alpha-D-Glucosamine 1-phosphate. alpha-D-Glucosamine 1-phosphate <=> D-Glucosamine 6-phosphate (R02060, EC 5.4.2.10). Catalysed by phosphoglucosamine mutase: Nhal_3703.
3) alpha-D-Glucosamine 1-phosphate <=> N-Acetyl-alpha-D-glucosamine 1-phosphate. Acetyl-CoA + alpha-D-Glucosamine 1-phosphate <=> CoA + N-Acetyl-alpha-D-glucosamine 1-phosphate (R05332, EC 2.3.1.157). Catalysed by bifunctional UDP-N-acetylglucosamine pyrophosphorylase / glucosamine-1-phosphate N-acetyltransferase: Nhal_3944.
4) N-Acetyl-alpha-D-glucosamine 1-phosphate <=> UDP-N-acetyl-alpha-D-glucosamine. UTP + N-Acetyl-alpha-D-glucosamine 1-phosphate <=> Diphosphate + UDP-N-acetyl-alpha-D-glucosamine (R00416, EC 2.7.7.23). Catalysed by bifunctional UDP-N-acetylglucosamine pyrophosphorylase / glucosamine-1-phosphate N-acetyltransferase: Nhal_3944.
5) UDP-N-acetyl-alpha-D-glucosamine <=> UDP-N-acetyl-3-(1-carboxyvinyl)-D-glucosamine. Phosphoenolpyruvate + UDP-N-acetyl-alpha-D-glucosamine <=> UDP-N-acetyl-3-(1-carboxyvinyl)-D-glucosamine + Orthophosphate (R00660, EC 2.5.1.7). Catalysed by UDP-N-acetylglucosamine 1-carboxyvinyltransferase: Nhal_0349.
6) UDP-N-acetyl-3-(1-carboxyvinyl)-D-glucosamine <=> UDP-N-acetylmuramate. UDP-N-acetylmuramate + NAD+ <=> UDP-N-acetyl-3-(1-carboxyvinyl)-D-glucosamine + NADH + H+ (R03191, EC 1.3.1.98). Catalysed by UDP-N-acetylmuramate dehydrogenase: Nhal_0492. Alternatively: UDP-N-acetylmuramate + NADP+ <=> UDP-N-acetyl-3-(1-carboxyvinyl)-D-glucosamine + NADPH + H+ (R03192, EC 1.3.1.98). Catalysed by UDP-N-acetylmuramate dehydrogenase: Nhal_0492.

Methylcitrate cycle (module M00982, complete in this genome)
1) Oxaloacetate + Propanoyl-CoA <=> 2-Methylcitrate. 2-Methylcitrate + CoA <=> Propanoyl-CoA + Oxaloacetate + H2O (R00931, EC 2.3.3.5). Catalysed by 2-methylcitrate synthase: Nhal_0580, Nhal_1207.
2) 2-Methylcitrate <=> 2-Methyl-trans-aconitate. Reaction R11263. No gene is listed for this step.
3) 2-Methyl-trans-aconitate <=> (Z)-But-2-ene-1,2,3-tricarboxylate. Reaction R11264. No gene is listed for this step.
- Alternative to steps 2-3: 2-Methylcitrate <=> (Z)-But-2-ene-1,2,3-tricarboxylate. 2-Methylcitrate <=> (Z)-But-2-ene-1,2,3-tricarboxylate + H2O (R04424, EC 4.2.1.79). Catalysed by 2-methylcitrate dehydratase: Nhal_1208, Nhal_3038.
4) (Z)-But-2-ene-1,2,3-tricarboxylate <=> (2S,3R)-3-Hydroxybutane-1,2,3-tricarboxylate. (2S,3R)-3-Hydroxybutane-1,2,3-tricarboxylate <=> (Z)-But-2-ene-1,2,3-tricarboxylate + H2O (R04425, EC 4.2.1.99). Catalysed by aconitate hydratase 2 / 2-methylisocitrate dehydratase: Nhal_2787; aconitate hydratase A / 2-methylisocitrate dehydratase: Nhal_1482.
5) (2S,3R)-3-Hydroxybutane-1,2,3-tricarboxylate <=> Succinate. (2S,3R)-3-Hydroxybutane-1,2,3-tricarboxylate <=> Pyruvate + Succinate (R00409, EC 4.1.3.30). Catalysed by methylisocitrate lyase: Nhal_1206.
6) Succinate <=> Fumarate. Reaction R02164 (Nhal_0708, Nhal_0709, Nhal_0706, Nhal_0707), as in step 8 of module M00009.
7) Fumarate <=> (S)-Malate. Reaction R01082 (Nhal_3131), as in step 9 of module M00009.
8) (S)-Malate <=> Oxaloacetate. Reaction R00342 (Nhal_0324), as in step 10 of module M00009.

Tryptophan biosynthesis, chorismate => tryptophan (module M00023, complete in this genome)
1) Chorismate <=> Anthranilate. Chorismate + Ammonia <=> Anthranilate + Pyruvate + H2O (R00985, EC 4.1.3.27). Catalysed by anthranilate synthase component I: Nhal_0684; anthranilate synthase component II: Nhal_0683. Alternatively: Chorismate + L-Glutamine <=> Anthranilate + Pyruvate + L-Glutamate (R00986, EC 4.1.3.27). Catalysed by anthranilate synthase component I: Nhal_0684; anthranilate synthase component II: Nhal_0683.
2) Anthranilate <=> N-(5-Phospho-D-ribosyl)anthranilate. N-(5-Phospho-D-ribosyl)anthranilate + Diphosphate <=> Anthranilate + 5-Phospho-alpha-D-ribose 1-diphosphate (R01073, EC 2.4.2.18). Catalysed by anthranilate phosphoribosyltransferase: Nhal_0682.
3) N-(5-Phospho-D-ribosyl)anthranilate <=> 1-(2-Carboxyphenylamino)-1-deoxy-D-ribulose 5-phosphate (R03509, EC 5.3.1.24). Catalysed by phosphoribosylanthranilate isomerase: Nhal_1968.
4) 1-(2-Carboxyphenylamino)-1-deoxy-D-ribulose 5-phosphate <=> Indoleglycerol phosphate. 1-(2-Carboxyphenylamino)-1-deoxy-D-ribulose 5-phosphate <=> Indoleglycerol phosphate + CO2 + H2O (R03508, EC 4.1.1.48). Catalysed by indole-3-glycerol phosphate synthase: Nhal_0681.
5) Indoleglycerol phosphate <=> L-Tryptophan. L-Serine + Indoleglycerol phosphate <=> L-Tryptophan + D-Glyceraldehyde 3-phosphate + H2O (R02722, EC 4.2.1.20). Catalysed by tryptophan synthase alpha chain: Nhal_1970; tryptophan synthase beta chain: Nhal_1969.

Ornithine biosynthesis, glutamate => ornithine (module M00028, complete in this genome)
1) L-Glutamate <=> N-Acetyl-L-glutamate. Acetyl-CoA + L-Glutamate <=> CoA + N-Acetyl-L-glutamate (R00259, EC 2.3.1.1). Catalysed by glutamate N-acetyltransferase / amino-acid N-acetyltransferase: Nhal_0502; amino-acid N-acetyltransferase: Nhal_3281.
2) N-Acetyl-L-glutamate <=> N-Acetyl-L-glutamate 5-phosphate. ATP + N-Acetyl-L-glutamate <=> ADP + N-Acetyl-L-glutamate 5-phosphate (R02649, EC 2.7.2.8). Catalysed by acetylglutamate kinase: Nhal_3801.
3) N-Acetyl-L-glutamate 5-phosphate <=> N-Acetyl-L-glutamate 5-semialdehyde. N-Acetyl-L-glutamate 5-semialdehyde + Orthophosphate + NADP+ <=> N-Acetyl-L-glutamate 5-phosphate + NADPH + H+ (R03443, EC 1.2.1.38). Catalysed by N-acetyl-gamma-glutamyl-phosphate reductase: Nhal_3566.
4) N-Acetyl-L-glutamate 5-semialdehyde <=> N-Acetylornithine. N-Acetylornithine + 2-Oxoglutarate <=> N-Acetyl-L-glutamate 5-semialdehyde + L-Glutamate (R02283, EC 2.6.1.11). Catalysed by acetylornithine/N-succinyldiaminopimelate aminotransferase: Nhal_2271.
5) N-Acetylornithine <=> L-Ornithine. N-Acetylornithine + H2O <=> Acetate + L-Ornithine (R00669, EC 3.5.1.16). Catalysed by acetylornithine deacetylase: Nhal_3494. Alternatively: N-Acetylornithine + L-Glutamate <=> L-Ornithine + N-Acetyl-L-glutamate (R02282, EC 2.3.1.35). Catalysed by glutamate N-acetyltransferase / amino-acid N-acetyltransferase: Nhal_0502.

Trehalose biosynthesis, D-glucose-1P => trehalose (module M00565, complete in this genome)
1) D-Glucose 1-phosphate <=> ADP-glucose. ATP + D-Glucose 1-phosphate <=> Diphosphate + ADP-glucose (R00948, EC 2.7.7.27). Catalysed by glucose-1-phosphate adenylyltransferase: Nhal_1098, Nhal_1499.
2) ADP-glucose <=> Amylose. ADP-glucose + Amylose <=> ADP + Amylose (R02421, EC 2.4.1.21). Catalysed by starch synthase: Nhal_0095, Nhal_2214.
3) Amylose <=> Starch (R02110, EC 2.4.1.18). Catalysed by 1,4-alpha-glucan branching enzyme: Nhal_1097, Nhal_2489; 1,4-alpha-glucan branching enzyme: Nhal_0096.
4) Starch <=> Maltodextrin. Starch + n H2O <=> (n+1) Maltodextrin (R11261, EC 3.2.1.68). Catalysed by isoamylase: Nhal_1244, Nhal_3095.
5) Maltodextrin <=> 1-alpha-D-[(1->4)-alpha-D-Glucosyl](n-1)-alpha-D-glucopyranoside (R01824, EC 5.4.99.15). Catalysed by (1->4)-alpha-D-glucan 1-alpha-D-glucosylmutase: Nhal_3102.
6) 1-alpha-D-[(1->4)-alpha-D-Glucosyl](n-1)-alpha-D-glucopyranoside <=> alpha,alpha-Trehalose. 1-alpha-D-[(1->4)-alpha-D-Glucosyl](n-1)-alpha-D-glucopyranoside + H2O <=> alpha,alpha-Trehalose + Maltodextrin (R11256, EC 3.2.1.141). Catalysed by maltooligosyltrehalose trehalohydrolase: Nhal_3101.

Pyrimidine deoxyribonucleotide biosynthesis, UDP => dTTP (module M00938, complete in this genome)
1) UDP <=> dUDP. Reaction R02018 (Nhal_0647, Nhal_0646), as in step 7 of module M00053.
2) dUDP <=> dUTP. Reaction R02331 (Nhal_1091), as in step 8 of module M00053.
3) dUTP <=> dUMP. dUTP + H2O <=> dUMP + Diphosphate (R02100, EC 3.6.1.23). Catalysed by dUTP diphosphatase: Nhal_3803.
4) dUMP <=> dTMP. dUMP + 5,10-Methylenetetrahydrofolate <=> Dihydrofolate + dTMP (R02101, EC 2.1.1.45). Catalysed by thymidylate synthase: Nhal_3904.
5) dTMP <=> dTDP. ATP + dTMP <=> ADP + dTDP (R02094, EC 2.7.4.9). Catalysed by dTMP kinase: Nhal_3122.
6) dTDP <=> dTTP. ATP + dTDP <=> ADP + dTTP (R02093, EC 2.7.4.6). Catalysed by nucleoside-diphosphate kinase: Nhal_1091.

Guanine ribonucleotide biosynthesis, IMP => GDP,GTP (module M00050, complete in this genome)
1) IMP <=> Xanthosine 5'-phosphate. IMP + NAD+ + H2O <=> Xanthosine 5'-phosphate + NADH + H+ (R01130, EC 1.1.1.205). Catalysed by IMP dehydrogenase: Nhal_3753.
2) Xanthosine 5'-phosphate <=> GMP. ATP + Xanthosine 5'-phosphate + Ammonia <=> AMP + Diphosphate + GMP (R01230, EC 6.3.5.2). Catalysed by GMP synthase (glutamine-hydrolysing): Nhal_3752. Alternatively: ATP + Xanthosine 5'-phosphate + L-Glutamine + H2O <=> AMP + Diphosphate + GMP + L-Glutamate (R01231, EC 6.3.5.2). Catalysed by GMP synthase (glutamine-hydrolysing): Nhal_3752.
3) GMP <=> GDP. ATP + GMP <=> ADP + GDP (R00332, EC 2.7.4.8). Catalysed by guanylate kinase: Nhal_0755.
4) GDP <=> GTP. ATP + GDP <=> ADP + GTP (R00330, EC 2.7.4.6). Catalysed by nucleoside-diphosphate kinase: Nhal_1091.

Pyrimidine ribonucleotide biosynthesis, UMP => UDP/UTP,CDP/CTP (module M00052, complete in this genome)
1) UMP <=> UDP. ATP + UMP <=> ADP + UDP (R00158, EC 2.7.4.22). Catalysed by uridylate kinase: Nhal_2454.
2) UDP <=> UTP. ATP + UDP <=> ADP + UTP (R00156, EC 2.7.4.6). Catalysed by nucleoside-diphosphate kinase: Nhal_1091.
3) UTP <=> CTP. ATP + UTP + Ammonia <=> ADP + Orthophosphate + CTP (R00571, EC 6.3.4.2). Catalysed by CTP synthase: Nhal_2677. Alternatively: ATP + UTP + L-Glutamine + H2O <=> ADP + Orthophosphate + CTP + L-Glutamate (R00573, EC 6.3.4.2). Catalysed by CTP synthase: Nhal_2677.
4) CTP <=> CDP. ATP + CDP <=> ADP + CTP (R00570, EC 2.7.4.6). Catalysed by nucleoside-diphosphate kinase: Nhal_1091.

Ectoine biosynthesis, aspartate => ectoine (module M00033, complete in this genome)
1) L-Aspartate <=> 4-Phospho-L-aspartate. Reaction R00480 (Nhal_1121, Nhal_1976), as in step 1 of module M00016.
2) 4-Phospho-L-aspartate <=> L-Aspartate 4-semialdehyde. Reaction R02291 (Nhal_1963), as in step 2 of module M00016.
3) L-Aspartate 4-semialdehyde <=> L-2,4-Diaminobutanoate. L-Glutamate + L-Aspartate 4-semialdehyde <=> 2-Oxoglutarate + L-2,4-Diaminobutanoate (R06977, EC 2.6.1.76). Catalysed by diaminobutyrate-2-oxoglutarate transaminase: Nhal_2707.
4) L-2,4-Diaminobutanoate <=> N(gamma)-Acetyldiaminobutyrate. L-2,4-Diaminobutanoate + Acetyl-CoA <=> N(gamma)-Acetyldiaminobutyrate + CoA (R06978, EC 2.3.1.178). Catalysed by L-2,4-diaminobutyric acid acetyltransferase: Nhal_2708.
5) N(gamma)-Acetyldiaminobutyrate <=> Ectoine. N(gamma)-Acetyldiaminobutyrate <=> H2O + Ectoine (R06979, EC 4.2.1.108). Catalysed by L-ectoine synthase: Nhal_1975.
